coenzyme A biosynthesis I (prokaryotic) in an organism or community that the file does not name
Subsystem of BY (cumbof/muODE), a genome-scale metabolic model of an organism or community that the file does not name. It holds 5 reactions and 3 genes.

1. (R)-4'-Phosphopantothenate:L-cysteine ligase (rxn09177_c0), EC 6.3.2.5
   CTP + L-Cysteine + 4-phosphopantothenate -> PPi + 2 H+ + CMP + (R)-4'-Phosphopantothenoyl-L-cysteine  (cytosol)
   Genes: CM170637_1_3340

2. N-[(R)-4'-Phosphopantothenoyl]-L-cysteine carboxy-lyase (rxn02341_c0), EC 4.1.1.36
   H+ + (R)-4'-Phosphopantothenoyl-L-cysteine -> CO2 + Phosphopantetheine  (cytosol)
   Genes: CM170637_1_3340

3. ATP:pantetheine-4'-phosphate adenylyltransferase (rxn02175_c0), EC 2.7.7.3
   ATP + Phosphopantetheine <-> PPi + Dephospho-CoA  (cytosol)
   Genes: CM170637_1_1321

4. ATP:dephospho-CoA 3'-phosphotransferase (rxn00100_c0), EC 2.7.1.24
   ATP + Dephospho-CoA -> H+ + ADP + CoA  (cytosol)
   Genes: CM170637_1_2861

5. (R)-4'-Phosphopantothenate:L-cysteine ligase (rxn12512_c0), EC 6.3.2.5
   ATP + L-Cysteine + 4-phosphopantothenate -> PPi + 2 H+ + AMP + (R)-4'-Phosphopantothenoyl-L-cysteine  (cytosol)
   Genes: CM170637_1_3340

Genes: CM170637_1_2861, CM170637_1_1321, CM170637_1_3340